One subsystem of AGORA2 Staphylococcus aureus M0029, a genome-scale metabolic model of Staphylococcus aureus M0029, version 2.01: 14 reactions and 12 genes.

1. 3,4-Dihydroxy-2-butanone-4-phosphate synthase, EC 4.1.99.12
   D-ribulose 5-phosphate(2-) -> 3,4-dihydroxy-2-butanone 4-phosphate + Formate + proton  (cytosol)
   Genes: 1157005.3.1217_6.peg

2. riboflavin synthase, EC 2.5.1.9
   4-(1-D-Ribitylamino)-5-aminouracil + 3,4-dihydroxy-2-butanone 4-phosphate -> 6,7-Dimethyl-8-(1-D-ribityl)lumazine + 2 Water + hydrogenphosphate  (cytosol)
   Genes: 1157005.3.1216_8.peg

3. riboflavin synthase, EC 2.5.1.9
   2 6,7-Dimethyl-8-(1-D-ribityl)lumazine -> 4-(1-D-Ribitylamino)-5-aminouracil + Riboflavin  (cytosol)
   Genes: 1157005.3.1218_10.peg

4. Riboflavin Kinase, EC 2.7.1.26
   ATP + Riboflavin -> ADP + FMN + proton  (cytosol)
   Genes: 1157005.3.728_17_19.peg

5. FMN Adenylyltransferase, EC 2.7.7.2
   ATP + FMN + proton -> Flavin adenine dinucleotide oxidized + Diphosphate  (cytosol)
   Genes: 1157005.3.728_17_19.peg

6. FMN reductase, EC 1.5.1.29
   FMN + proton + Nicotinamide adenine dinucleotide - reduced -> Reduced FMN + Nicotinamide adenine dinucleotide  (cytosol)
   Genes: SWE_RS16845

7. diaminohydroxyphosphoribosylaminopryrimidine deaminase (25drapp), EC 3.5.4.26
   2,5-Diamino-6-(ribosylamino)-4-(3H)-pyrimidinone 5-phosphate + Water + proton -> 5-Amino-6-(5-phosphoribosylamino)uracil + Ammonium  (cytosol)
   Genes: 1157005.3.1219_2_5.peg

8. 5-amino-6-(5-phosphoribosylamino)uracil reductase, EC 1.1.1.193
   5-Amino-6-(5-phosphoribosylamino)uracil + proton + Nicotinamide adenine dinucleotide phosphate - reduced -> 5-Amino-6-(5-phosphoribitylamino)uracil + Nicotinamide adenine dinucleotide phosphate  (cytosol)
   Genes: 1157005.3.1219_2_5.peg

9. pyrimidine phosphatase, EC 3.1.3.-
   5-Amino-6-(5-phosphoribitylamino)uracil + Water -> 4-(1-D-Ribitylamino)-5-aminouracil + hydrogenphosphate  (cytosol)
   Genes: 1157005.3.425.peg

10. Ferroxidase, EC 1.16.3.1
   4 Fe2+ + 4 proton + O2 -> 4 Fe3+ + 2 Water  (cytosol)
   Genes: SWE_RS12070

11. GTP cyclohydrolase II, EC 3.5.4.25
   GTP + 3 Water -> 2,5-Diamino-6-hydroxy-4-(5-phosphoribosylamino)-pyrimidine + Formate + 2 proton + Diphosphate  (cytosol)
   Genes: 1157005.3.1217_6.peg

12. diaminohydroxyphosphoribosylaminopyrimidine deaminase, EC 3.5.4.26
   2,5-Diamino-6-hydroxy-4-(5-phosphoribosylamino)-pyrimidine + Water + proton -> 5-Amino-6-(5-phosphoribosylamino)uracil + Ammonium  (cytosol)
   Genes: SWE_RS10160 and SWE_RS10160

13. GTP diphosphokinase, EC 2.7.6.5
   ATP + GTP -> AMP + Guanosine 3-diphosphate 5-triphosphate + proton  (cytosol)
   Genes: SWE_RS09515 or SWE_RS14205

14. 5-Nucleotidase (dTMP), EC 3.1.3.35, 3.1.3.5, 3.1.3.89
   Water + NMN -> hydrogenphosphate + N-Ribosylnicotinamide  (cytosol)
   Genes: SWE_RS15345

Subsystem: Vitamin B2 metabolism